One subsystem of Path2Models BMID000000141347, a genome-scale metabolic model of Idiomarina loihiensis (strain ATCC BAA-735 / DSM 15497 / L2-TR): 3 reactions and 4 genes.
The model assigns no subsystems; reactions are grouped by the KEGG pathway of their KEGG reaction, so a group may be only a fragment of its pathway. Arrows are two-way because the pipeline did not curate directions.

reaction | equation | compartment | EC | gene rule | PMID
Toluene,NADPH:oxogen oxidoreductase (3-hydroxylating) | H2O + 3-phenylphenol + NADP(+) <=> H(+) + dioxygen + NADPH + toluene | intracellular | 1.14.13.- | tolQ [IL1083] | -
R05599 | H2O + (E)-2-benzylidenesuccinyl-CoA(5-) <=> 2-carboxymethyl-3-hydroxyphenylpropionyl-CoA | intracellular | 4.2.1.- | MetaCyc_GI0U_868_MONOMER or MetaCyc_GI0U_876_MONOMER or MetaCyc_GI0U_1873_MONOMER | -
4-Hydroxybenzaldehyde:NADP+ oxidoreductase | H2O + NADP(+) + 4-hydroxybenzaldehyde <=> 2 H(+) + 4-hydroxybenzoate + NADPH | intracellular | 1.2.1.-, 1.2.1.64, 1.2.1.7 | - | -

Genes: tolQ, MetaCyc_GI0U_868_MONOMER, MetaCyc_GI0U_876_MONOMER, MetaCyc_GI0U_1873_MONOMER

Subsystem: Toluene degradation